One subsystem of AGORA2 Salmonella enterica subsp enterica serovar Typhimurium str U288, a genome-scale metabolic model of Salmonella enterica subsp enterica serovar Typhimurium str U288, version 2.01: 4 reactions and 9 genes.

1. Retinol Dehydrogenase (All-Trans), EC 1.1.1.1, 1.1.1.105
   NAD+ + All-trans-Retinol <=> H+ + NADH + All-trans-Retinal  (cytosol)
   Genes: STU288_RS22855 or STU288_RS05215 or WP_001058724.1 or WP_000864924.1 or STU288_RS04285 or WP_000152563.1

2. Retinol Isomerase (11-Cis), EC 5.2.1.7
   All-trans-Retinol <=> 11-cis-retinol  (cytosol)
   Genes: WP_001216339.1

3. Long-Chain-Alcohol O-Fatty-Acyltransferase, EC 2.3.1.75, 2.3.1.76, 2.3.1.135
   Palmitoyl-CoA (n-C16:0CoA) + 11-cis-retinol <=> 11-Cis-Retinyl-Palmitate + CoA  (cytosol)
   Genes: WP_000086692.1 or STU288_RS08185

4. Acyl-CoA:retinol O-acyltransferase
   Acyl coenzyme A + All-trans-Retinol <=> Retinyl Ester + CoA + H+  (cytosol)
   Genes: STU288_RS08185 or WP_000086692.1

Subsystem: Vitamin A metabolism